Pathway: Degradation of aromatic compounds - Bradyrhizobium daqingense
KEGG pathway bdg01220
Organism: Bradyrhizobium daqingense (Prokaryotes > Bacteria > Alphaproteobacteria > Bradyrhizobium)
Genes are placed on KEGG's reference pathway by orthology. The organism may not use every step.
Only part of this genome's gene assignments is listed here.
Class: Pathway map

Reactions:
- Catechol => 2-Hydroxymuconate semialdehyde. Catechol + Oxygen <=> 2-Hydroxymuconate semialdehyde (R00816, EC 1.13.11.2). Catalysed by catechol 2,3-dioxygenase: LPJ38_11460.
- 2-Hydroxy-2,4-pentadienoate => 4-Hydroxy-2-oxopentanoate. 2-Hydroxy-2,4-pentadienoate + H2O <=> 4-Hydroxy-2-oxopentanoate (R02601, EC 4.2.1.80). Catalysed by 2-keto-4-pentenoate hydratase: LPJ38_04475, LPJ38_16475.
- 4-Methylcatechol => 2-Hydroxy-5-methyl-cis,cis-muconic semialdehyde. 4-Methylcatechol + Oxygen <=> 2-Hydroxy-5-methyl-cis,cis-muconic semialdehyde (R05295, EC 1.13.11.2). Catalysed by catechol 2,3-dioxygenase: LPJ38_11460.
- trans-Cinnamate => cis-3-(3-Carboxyethenyl)-3,5-cyclohexadiene-1,2-diol. trans-Cinnamate + Oxygen + NADH + H+ <=> cis-3-(3-Carboxyethenyl)-3,5-cyclohexadiene-1,2-diol + NAD+ (R06783, EC 1.14.12.19). Catalysed by 3-phenylpropionate/trans-cinnamate dioxygenase ferredoxin reductase component: LPJ38_17195; 3-phenylpropionate/trans-cinnamate dioxygenase ferredoxin component: LPJ38_19785.
- trans-3-Hydroxycinnamate => trans-2,3-Dihydroxycinnamate. trans-3-Hydroxycinnamate + Oxygen + NADH + H+ <=> trans-2,3-Dihydroxycinnamate + H2O + NAD+ (R06787, EC 1.14.13.127). Catalysed by 3-(3-hydroxy-phenyl)propionate hydroxylase: LPJ38_05785, LPJ38_28070.
- 2-Hydroxy-5-carboxymethylmuconate semialdehyde => 5-Carboxymethyl-2-hydroxymuconate. 2-Hydroxy-5-carboxymethylmuconate semialdehyde + NAD+ + H2O <=> 5-Carboxymethyl-2-hydroxymuconate + NADH + H+ (R04418, EC 1.2.1.60). Catalysed by 5-carboxymethyl-2-hydroxymuconic-semialdehyde dehydrogenase: hpaE (LPJ38_16440).
- 5-Carboxymethyl-2-hydroxymuconate <=> 5-Carboxy-2-oxohept-3-enedioate (R04379, EC 5.3.3.10). Catalysed by 5-carboxymethyl-2-hydroxymuconate isomerase: LPJ38_17860.
- 2-Oxo-2,3-dihydrofuran-5-acetate => 3-Oxoadipate. 2-Oxo-2,3-dihydrofuran-5-acetate + H2O <=> 3-Oxoadipate (R02991, EC 3.1.1.24). Catalysed by 3-oxoadipate enol-lactonase: LPJ38_20535, pcaD (LPJ38_30490).
- 3,4-Dihydroxybenzoate => 3-Carboxy-cis,cis-muconate. 3,4-Dihydroxybenzoate + Oxygen <=> 3-Carboxy-cis,cis-muconate (R01631, EC 1.13.11.3). Catalysed by protocatechuate 3,4-dioxygenase, alpha subunit: pcaG (LPJ38_02885), pcaG (LPJ38_34550); protocatechuate 3,4-dioxygenase, beta subunit: pcaH (LPJ38_02890), pcaH (LPJ38_34555).
- 3-Carboxy-cis,cis-muconate => 2-Carboxy-2,5-dihydro-5-oxofuran-2-acetate. 2-Carboxy-2,5-dihydro-5-oxofuran-2-acetate <=> 3-Carboxy-cis,cis-muconate (R03307, EC 5.5.1.2). Catalysed by 3-carboxy-cis,cis-muconate cycloisomerase: pcaB (LPJ38_01120), LPJ38_30480.
- 2-Carboxy-2,5-dihydro-5-oxofuran-2-acetate => 2-Oxo-2,3-dihydrofuran-5-acetate. 2-Carboxy-2,5-dihydro-5-oxofuran-2-acetate <=> 2-Oxo-2,3-dihydrofuran-5-acetate + CO2 (R03470, EC 4.1.1.44). Catalysed by 4-carboxymuconolactone decarboxylase: LPJ38_02420, LPJ38_09185, LPJ38_11730, LPJ38_33375, LPJ38_33420.
- 4-Hydroxybenzoate => 3,4-Dihydroxybenzoate. 4-Hydroxybenzoate + Oxygen + NADPH + H+ <=> 3,4-Dihydroxybenzoate + NADP+ + H2O (R01298, EC 1.14.13.2). Catalysed by p-hydroxybenzoate 3-monooxygenase: pobA (LPJ38_00655), pobA (LPJ38_34535).
- 2,3-Dihydroxytoluene => 2-Hydroxy-6-keto-2,4-heptadienoate. 2,3-Dihydroxytoluene + Oxygen <=> 2-Hydroxy-6-keto-2,4-heptadienoate (R04089, EC 1.13.11.2). Catalysed by catechol 2,3-dioxygenase: LPJ38_11460.
- epsilon-Caprolactone => 6-Hydroxyhexanoic acid. epsilon-Caprolactone + H2O <=> 6-Hydroxyhexanoic acid (R03751, EC 3.1.1.17). Catalysed by gluconolactonase: LPJ38_05665, LPJ38_13910, LPJ38_15125, LPJ38_17120, LPJ38_17160, LPJ38_17815, LPJ38_19455, LPJ38_35340.
- 3-Vinylcatechol => 2-Hydroxy-6-oxoocta-2,4,7-trienoate. 3-Vinylcatechol + Oxygen <=> 2-Hydroxy-6-oxoocta-2,4,7-trienoate (R05404, EC 1.13.11.2). Catalysed by catechol 2,3-dioxygenase: LPJ38_11460.
- 2-Chloromaleylacetate => 2-Maleylacetate. 2-Chloromaleylacetate + NADH <=> 2-Maleylacetate + NAD+ + Cl- (R05355, EC 1.3.1.32). Catalysed by maleylacetate reductase: LPJ38_19285.
- 3-(3-Hydroxyphenyl)propanoic acid => 3-(2,3-Dihydroxyphenyl)propanoate. 3-(3-Hydroxyphenyl)propanoic acid + Oxygen + NADH + H+ <=> 3-(2,3-Dihydroxyphenyl)propanoate + H2O + NAD+ (R06786, EC 1.14.13.127). Catalysed by 3-(3-hydroxy-phenyl)propionate hydroxylase: LPJ38_05785, LPJ38_28070.
- Phenylpropanoate => cis-3-(Carboxy-ethyl)-3,5-cyclo-hexadiene-1,2-diol. Phenylpropanoate + Oxygen + NADH + H+ <=> cis-3-(Carboxy-ethyl)-3,5-cyclo-hexadiene-1,2-diol + NAD+ (R06782, EC 1.14.12.19). Catalysed by 3-phenylpropionate/trans-cinnamate dioxygenase ferredoxin reductase component: LPJ38_17195; 3-phenylpropionate/trans-cinnamate dioxygenase ferredoxin component: LPJ38_19785.
- 1-Hydroxymethylnaphthalene => 1-Naphthaldehyde. 1-Hydroxymethylnaphthalene + NAD+ <=> 1-Naphthaldehyde + NADH + H+ (R06917, EC 1.1.1.1). Catalysed by S-(hydroxymethyl)glutathione dehydrogenase / alcohol dehydrogenase: LPJ38_00895, LPJ38_32955; alcohol dehydrogenase, propanol-preferring: LPJ38_16950, LPJ38_22515, LPJ38_29100.
- (2-Naphthyl)methanol => 2-Naphthaldehyde. (2-Naphthyl)methanol + NAD+ <=> 2-Naphthaldehyde + NADH + H+ (R06927, EC 1.1.1.1). Catalysed by S-(hydroxymethyl)glutathione dehydrogenase / alcohol dehydrogenase: LPJ38_00895, LPJ38_32955; alcohol dehydrogenase, propanol-preferring: LPJ38_16950, LPJ38_22515, LPJ38_29100.
- 2-Bromomaleylacetate => 2-Maleylacetate. 2-Bromomaleylacetate + NADH + H+ <=> 2-Maleylacetate + NAD+ + Bromide (R07781, EC 1.3.1.32). Catalysed by maleylacetate reductase: LPJ38_19285.
